One subsystem of AGORA2 Pseudomonas fluorescens LMG 5329, a genome-scale metabolic model of Pseudomonas fluorescens LMG 5329, version 2.01: 8 reactions and 11 genes.
Reactions are grouped by the subsystem they have in other AGORA2 strains.

- L-3-Cyanoalanine + L-glutamate + proton ⇌ gamma-Glutamyl-beta-cyanoalanine + Water in the cytoplasm. (5-Glutamyl)-peptide:amino-acid 5-glutamyltransferase (EC 2.3.2.2), encoded by K814_RS04815 or K814_RS19390 or K814_RS28055.
- L-3-Cyanoalanine + L-glutamate + 2 proton → gamma-Glutamyl-3-aminopropiononitrile + Carbon dioxide + Water in the cytoplasm. (5-Glutamyl)-peptide:amino-acid 5-glutamyltransferase (EC 2.3.2.2), encoded by K814_RS19390 or K814_RS28055 or K814_RS04815.
- L-cysteinylglycine + Water → L-cysteine + Glycine in the cytoplasm. Alanyl Aminopeptidase (Cys-Gly) (EC 3.4.11.1, 3.4.11.2, 3.4.11.23, 3.4.13.-, 3.4.13.18), encoded by K814_RS09160 or K814_RS06230 or K814_RS01405 or K814_RS20605.
- ATP + L-cysteine + L-glutamate → ADP + gamma-L-Glutamyl-L-cysteine + proton + hydrogenphosphate in the cytoplasm. Gamma-Glutamylcysteine Synthetase (EC 6.3.2.2), encoded by K814_RS05610.
- ATP + gamma-L-Glutamyl-L-cysteine + Glycine → ADP + Reduced glutathione + proton + hydrogenphosphate in the cytoplasm. Glutathione Synthetase (EC 6.3.2.3), encoded by K814_RS03210.
- 2 Reduced glutathione + Hydrogen peroxide → Oxidized glutathione + 2 Water in the cytoplasm. Glutathione Peroxidase (EC 1.11.1.9), encoded by K814_RS12415.
- 2 Reduced glutathione + Nicotinamide adenine dinucleotide phosphate ⇌ Oxidized glutathione + proton + Nicotinamide adenine dinucleotide phosphate - reduced in the cytoplasm. glutathione disulfide reductase (EC 1.8.1.7), encoded by K814_RS02855.
- L-cysteinylglycine + L-glutamate → Reduced glutathione + Water in the cytoplasm. Gamma-glutamyltransferase (EC 2.3.2.2), encoded by K814_RS04815 or K814_RS28055 or K814_RS19390.

Subsystem: Glutathione metabolism